Oxidative Phosphorylation in an organism or community that the file does not name
Subsystem of bin27.mdl (vicru93/Community-scale-metabolic-modelling-in-AD), a genome-scale metabolic model of an organism or community that the file does not name. It holds 5 reactions and 14 genes.
The model file names no subsystems; reactions are grouped by the subsystem or pathway that their identifiers have in BiGG, VMH, KEGG or MetaCyc, so a group may be only a fragment of its pathway.

1. succinate dehyrdogenase (rxn10126_c0)
   FADH2 + Ubiquinone-8 => FAD + H+ + Ubiquinol-8  (cytosol)
   Genes: bin27.fa_assembly.RAST.CDS.458 and bin27.fa_assembly.RAST.CDS.458_mRNA

2. NADH dehydrogenase (menaquinone-8 & 0 protons) (rxn08971_c0), EC 1.6.5.3
   NADH + H+ + Menaquinone 8 => NAD + Menaquinol 8  (cytosol)
   Genes: bin27.fa_assembly.RAST.CDS.221_mRNA and bin27.fa_assembly.RAST.CDS.221

3. quinone reductase (rxn08976_c0), EC 1.6.5.3, 1.6.5.2
   NADH + H+ + 2-Demethylmenaquinone 8 => NAD + 2-Demethylmenaquinol 8  (cytosol)
   Genes: bin27.fa_assembly.RAST.CDS.221_mRNA and bin27.fa_assembly.RAST.CDS.221

4. NAD(P) transhydrogenase (periplasm) (rxn09295_c0), EC 1.6.1.1
   NADH [cytosol] + NADP [cytosol] + 2 H+ [extracellular space] => NAD [cytosol] + NADPH [cytosol] + 2 H+ [cytosol]
   Genes: bin27.fa_assembly.RAST.CDS.1070 and bin27.fa_assembly.RAST.CDS.1506_mRNA and bin27.fa_assembly.RAST.CDS.1506 and bin27.fa_assembly.RAST.CDS.1072_mRNA and bin27.fa_assembly.RAST.CDS.1071_mRNA and bin27.fa_assembly.RAST.CDS.1072 and bin27.fa_assembly.RAST.CDS.1070_mRNA and bin27.fa_assembly.RAST.CDS.1071

5. hydrogenase (ubiquinone-8: 2 protons) (periplasm) (rxn08734_c0), EC 1.18.99.1
   2 H+ [cytosol] + H2 [cytosol] + Ubiquinone-8 [cytosol] => 2 H+ [extracellular space] + Ubiquinol-8 [cytosol]
   Genes: bin27.fa_assembly.RAST.CDS.771 and bin27.fa_assembly.RAST.CDS.771_mRNA

Genes: bin27.fa_assembly.RAST.CDS.458, bin27.fa_assembly.RAST.CDS.458_mRNA, bin27.fa_assembly.RAST.CDS.221_mRNA, bin27.fa_assembly.RAST.CDS.221, bin27.fa_assembly.RAST.CDS.1070, bin27.fa_assembly.RAST.CDS.1506_mRNA, bin27.fa_assembly.RAST.CDS.1506, bin27.fa_assembly.RAST.CDS.1072_mRNA, bin27.fa_assembly.RAST.CDS.1071_mRNA, bin27.fa_assembly.RAST.CDS.1072, bin27.fa_assembly.RAST.CDS.1070_mRNA, bin27.fa_assembly.RAST.CDS.1071, bin27.fa_assembly.RAST.CDS.771, bin27.fa_assembly.RAST.CDS.771_mRNA